KBase model GCF_000968535.2: Riboflavin metabolism
Organism: Methylotuvimicrobium alcaliphilum 20Z
9 reactions and 9 genes.
The model file names no subsystems; reactions are grouped by the subsystem or pathway that their identifiers have in BiGG, VMH, KEGG or MetaCyc, so a group may be only a fragment of its pathway.

reaction | equation | compartment | EC | gene rule | PMID
D-ribulose 5-phosphate formate-lyase (L-3,4-dihydroxybutan-2-one 4-phosphate-forming) | D-Ribulose5-phosphate -> Formate + H+ + 3-4-dihydroxy-2-butanone4-phosphate | cytosol | 4.1.99.12 | MEALZ_RS06700 and MEALZ_RS01095 and MEALZ_RS20885 and MEALZ_RS17450 and MEALZ_RS14210 | -
5-amino-6-(D-ribitylamino)uracil butanedionetransferase | 4--1-D-Ribitylamino-5-aminouracil + 3-4-dihydroxy-2-butanone4-phosphate <-> 2 H2O + Phosphate + H+ + 6-7-Dimethyl-8--1-D-ribityllumazine | cytosol | 2.5.1.78 | MEALZ_RS14205 | -
6,7-Dimethyl-8-(1-D-ribityl)lumazine:6,7-dimethyl-8-(1-D-ribityl)lumazine 2,3-butanediyltransferase | H+ + 2 6-7-Dimethyl-8--1-D-ribityllumazine -> Riboflavin + 4--1-D-Ribitylamino-5-aminouracil | cytosol | 2.5.1.9 | MEALZ_RS14215 | -
ATP:riboflavin 5'-phosphotransferase | ATP + Riboflavin <-> ADP + FMN + H+ | cytosol | 2.7.1.26 | MEALZ_RS17565 | -
ATP:FMN adenylyltransferase | ATP + FMN -> PPi + FAD | cytosol | 2.7.7.2 | MEALZ_RS17565 | -
GTP 7,8-8,9-dihydrolase (diphosphate-forming) | 3 H2O + GTP -> PPi + Formate + 3 H+ + 2,5-Diamino-6-(5'-phosphoribosylamino)-4-pyrimidineone | cytosol | 3.5.4.25 | MEALZ_RS06700 and MEALZ_RS01095 and MEALZ_RS20885 and MEALZ_RS17450 and MEALZ_RS14210 | -
2,5-Diamino-6-hydroxy-4-(5-phosphoribosylamino)-pyrimidine 2-aminohydrolase | H2O + H+ + 2,5-Diamino-6-(5'-phosphoribosylamino)-4-pyrimidineone -> NH3 + 5-Amino-6--5-phosphoribosylaminouracil | cytosol | 3.5.4.26 | MEALZ_RS14220 | -
5-amino-6-(5-phosphoribitylamino)uracil:NADP+ 1'-oxidoreductase | NADP + 5-Amino-6--5-phosphoribitylaminouracil <-> NADPH + H+ + 5-Amino-6--5-phosphoribosylaminouracil | cytosol | 1.1.1.193 | MEALZ_RS14220 | -
pyrimidine phosphatase | H2O + 5-Amino-6--5-phosphoribitylaminouracil -> Phosphate + 4--1-D-Ribitylamino-5-aminouracil | cytosol | 3.1.3.-, 3.1.3.104 | - | -

Genes: MEALZ_RS06700, MEALZ_RS01095, MEALZ_RS20885, MEALZ_RS17450, MEALZ_RS14210, MEALZ_RS17565, MEALZ_RS14205, MEALZ_RS14215, MEALZ_RS14220